Path2Models BMID000000142491: Glycosaminoglycan degradation
Organism: Streptococcus pneumoniae SPNA45
2 reactions and 1 gene.
The model assigns no subsystems; reactions are grouped by the KEGG pathway of their KEGG reaction, so a group may be only a fragment of its pathway. Arrows are two-way because the pipeline did not curate directions.

1. R07809_c (MNXR17571_i), EC 3.2.1.52
   H2O + MNXM9280 ⇌ N-acetyl-D-galactosamine + MNXM9325  (intracellular)
   Genes: SPNA45_01971
   KEGG R07809

2. R07810_c (MNXR17572_i), EC 3.2.1.52
   H2O + MNXM7904 ⇌ N-acetyl-D-galactosamine + MNXM9325  (intracellular)
   Genes: SPNA45_01971
   KEGG R07810